# Metabolic pathways - Thermoanaerobacterium thermosaccharolyticum M0795 (part 5 of 5)
KEGG pathway tto01100
Organism: Thermoanaerobacterium thermosaccharolyticum M0795 (Prokaryotes > Bacteria > Clostridia > Thermoanaerobacterium)
The steps and any description are KEGG's general ones. This genome's genes are matched to them by orthology.

## Further reactions
* ADP-glucose <=> alpha-Maltose 1-phosphate. ADP-glucose + D-Glucose 1-phosphate <=> ADP + alpha-Maltose 1-phosphate (R11530, EC 2.4.1.342). Catalysed by alpha-maltose-1-phosphate synthase: Thethe_02467.
* Starch <=> alpha-D-Glucose. Starch + H2O <=> D-Glucose + Starch (R01790, EC 3.2.1.3). Catalysed by glucoamylase: Thethe_00751.
* Starch <=> Dextrin. Starch <=> Dextrin + Maltose (R02112, EC 3.2.1.133). Catalysed by cyclomaltodextrinase / maltogenic alpha-amylase / neopullulanase: Thethe_00741.
* Cyclomaltodextrin <=> Maltodextrin. Cyclomaltodextrin + H2O <=> Maltodextrin (R03122, EC 3.2.1.54). Catalysed by cyclomaltodextrinase / maltogenic alpha-amylase / neopullulanase: Thethe_00741.
* Maltodextrin <=> Maltose. Maltodextrin + H2O <=> Maltose (R11262, EC 3.2.1.133). Catalysed by cyclomaltodextrinase / maltogenic alpha-amylase / neopullulanase: Thethe_00741.
* Maltose <=> D-Glucose. Maltose + H2O <=> 2 D-Glucose (R00028, EC 3.2.1.20). Catalysed by alpha-glucosidase: Thethe_00205.
* Maltose <=> alpha-Maltose 1-phosphate. ATP + Maltose <=> ADP + alpha-Maltose 1-phosphate (R09945, EC 2.7.1.175). Catalysed by maltokinase: Thethe_02468.
* Naringenin <=> Naringenin 7-O-beta-D-glucoside. Naringenin 7-O-beta-D-glucoside + H2O <=> Naringenin + beta-D-Glucose (R13081, EC 3.2.1.21). Catalysed by beta-glucosidase: Thethe_00913; beta-glucosidase: Thethe_01826.
* (S)-4-Hydroxymandelonitrile <=> Dhurrin. Dhurrin + H2O <=> (S)-4-Hydroxymandelonitrile + beta-D-Glucose (R10035, EC 3.2.1.21). Catalysed by beta-glucosidase: Thethe_00913; beta-glucosidase: Thethe_01826.
* Reduced FMN <=> Prenylated FMNH2. Dimethylallyl phosphate + Reduced FMN <=> Prenylated FMNH2 + Orthophosphate (R11225, EC 2.5.1.129). Catalysed by flavin prenyltransferase: Thethe_01646.
* L-Ribulose 5-phosphate <=> L-Ribulose. ATP + L-Ribulose <=> ADP + L-Ribulose 5-phosphate (R02439, EC 2.7.1.16). Catalysed by L-ribulokinase: Thethe_00661.
* (GalNAc)2 (GlcA)1 (S)2 <=> DWA-2. G12336 + H2O <=> DWA-2 + N-Acetylgalactosamine 4-sulfate (R07825, EC 3.2.1.35). Catalysed by hyaluronoglucosaminidase: Thethe_01898.
* Ureidoacrylate <=> Aminoacrylate. Ureidoacrylate + H2O <=> Aminoacrylate + Carbamate (R09980, EC 3.5.1.110). Catalysed by ureidoacrylate peracid hydrolase: Thethe_00955.
* Propanoate <=> Propanoyl phosphate. ATP + Propanoate <=> ADP + Propanoyl phosphate (R01353, EC 2.7.2.1). Catalysed by acetate kinase: Thethe_01467.
* D-Galactosamine 6-phosphate <=> D-Tagatose 6-phosphate. D-Galactosamine 6-phosphate + H2O <=> D-Tagatose 6-phosphate + Ammonia (R08365, EC 3.5.99.-). Catalysed by D-galactosamine 6-phosphate deaminase/isomerase: Thethe_01996.
* D-Tagatose 6-phosphate <=> D-Tagatose 1,6-bisphosphate. D-Tagatose 6-phosphate + ATP <=> D-Tagatose 1,6-bisphosphate + ADP (R03236, EC 2.7.1.11, 2.7.1.144). Catalysed by 6-phosphofructokinase 1: Thethe_00748, Thethe_02523; tagatose 6-phosphate kinase: Thethe_01734, Thethe_01997.
* D-Tagatose 1,6-bisphosphate <=> D-Glyceraldehyde 3-phosphate. D-Tagatose 1,6-bisphosphate <=> Glycerone phosphate + D-Glyceraldehyde 3-phosphate (R01069, EC 4.1.2.40). Catalysed by tagatose 1,6-diphosphate aldolase GatY/KbaY: Thethe_01998, Thethe_02524.
* D-Tagatose 6-phosphate <=> D-Tagatose 1,6-bisphosphate. CTP + D-Tagatose 6-phosphate <=> CDP + D-Tagatose 1,6-bisphosphate (R03237, EC 2.7.1.11). Catalysed by 6-phosphofructokinase 1: Thethe_00748, Thethe_02523.
* D-Tagatose 6-phosphate <=> D-Tagatose 1,6-bisphosphate. UTP + D-Tagatose 6-phosphate <=> UDP + D-Tagatose 1,6-bisphosphate (R03238, EC 2.7.1.11). Catalysed by 6-phosphofructokinase 1: Thethe_00748, Thethe_02523.
* D-Tagatose 6-phosphate <=> D-Tagatose 1,6-bisphosphate. ITP + D-Tagatose 6-phosphate <=> IDP + D-Tagatose 1,6-bisphosphate (R03239, EC 2.7.1.11). Catalysed by 6-phosphofructokinase 1: Thethe_00748, Thethe_02523.
* Glycerone <=> Glycerone phosphate. Phosphoenolpyruvate + Glycerone <=> Pyruvate + Glycerone phosphate (R01012, EC 2.7.1.121). Catalysed by phosphoenolpyruvate---glycerone phosphotransferase subunit DhaK: Thethe_00588; phosphoenolpyruvate---glycerone phosphotransferase subunit DhaL: Thethe_00589; phosphoenolpyruvate---glycerone phosphotransferase subunit DhaM: Thethe_00590.
* Putrescine <=> 4-Aminobutyraldehyde. Putrescine + 2-Oxoglutarate <=> 4-Aminobutyraldehyde + L-Glutamate (R01155, EC 2.6.1.82). Catalysed by putrescine aminotransferase: Thethe_00337.
* 5-Hydroxy-N-formylkynurenine <=> 5-Hydroxykynurenine. 5-Hydroxy-N-formylkynurenine + H2O <=> 5-Hydroxykynurenine + Formate (R04911, EC 3.5.1.9). Catalysed by arylformamidase: Thethe_01640.
* 3,4-Dihydroxymandelaldehyde <=> 3,4-Dihydroxyphenylethyleneglycol. 3,4-Dihydroxyphenylethyleneglycol + NAD+ <=> 3,4-Dihydroxymandelaldehyde + NADH + H+ (R04880, EC 1.1.1.1). Catalysed by alcohol dehydrogenase: Thethe_00467; acetaldehyde dehydrogenase / alcohol dehydrogenase: Thethe_02686.
* N-Methylhydantoin <=> N-Carbamoylsarcosine. ATP + N-Methylhydantoin + 2 H2O <=> ADP + Orthophosphate + N-Carbamoylsarcosine (R03187, EC 3.5.2.14). Catalysed by N-methylhydantoinase A: Thethe_01711.
* 3'-Phosphoadenylyl sulfate <=> Adenylyl sulfate. 3'-Phosphoadenylyl sulfate + H2O <=> Adenylyl sulfate + Orthophosphate (R00508, EC 3.1.3.7). Catalysed by bifunctional oligoribonuclease and PAP phosphatase NrnA: Thethe_01372.
* Galactitol <=> Galactitol 1-phosphate. Galactitol + Protein N(pi)-phospho-L-histidine <=> Galactitol 1-phosphate + Protein histidine (R05570, EC 2.7.1.200). Catalysed by galactitol PTS system EIIA component: Thethe_01921; galactitol PTS system EIIB component: Thethe_01920; galactitol PTS system EIIC component: Thethe_01919.
* D-Galactose <=> D-Tagatose (R13545, EC 5.3.1.4). Catalysed by L-arabinose isomerase: Thethe_00660.
* Arabinan <=> L-Arabinose. Arabinan + H2O <=> Arabinan + L-Arabinose (R01762, EC 3.2.1.55). Catalysed by alpha-L-arabinofuranosidase: Thethe_00311, Thethe_00653, Thethe_00657.
* Lactose <=> alpha-D-Glucose + D-Galactose. Lactose + H2O <=> alpha-D-Glucose + D-Galactose (R01678, EC 3.2.1.23). Catalysed by beta-galactosidase: Thethe_01938.
* Raffinose <=> Melibiose. Raffinose + H2O <=> Melibiose + D-Fructose (R02410, EC 3.2.1.26). Catalysed by beta-fructofuranosidase: Thethe_00436, Thethe_01932.
* Stachyose <=> D-Gal alpha 1->6D-Gal alpha 1->6D-Glucose. Stachyose + H2O <=> D-Gal alpha 1->6D-Gal alpha 1->6D-Glucose + D-Fructose (R03635, EC 3.2.1.26). Catalysed by beta-fructofuranosidase: Thethe_00436, Thethe_01932.
* sn-Glycerol 3-phosphate <=> Glycerone phosphate. sn-Glycerol 3-phosphate + NAD+ <=> Glycerone phosphate + NADH + H+ (R00842, EC 1.1.1.94). Catalysed by glycerol-3-phosphate dehydrogenase (NAD(P)+): Thethe_01750.
* sn-Glycerol 3-phosphate <=> Glycerone phosphate. sn-Glycerol 3-phosphate + NADP+ <=> Glycerone phosphate + NADPH + H+ (R00844, EC 1.1.1.94). Catalysed by glycerol-3-phosphate dehydrogenase (NAD(P)+): Thethe_01750.
* sn-Glycerol 3-phosphate <=> Glycerone phosphate. sn-Glycerol 3-phosphate + FAD <=> Glycerone phosphate + FADH2 (R00848, EC 1.1.5.3). Catalysed by glycerol-3-phosphate dehydrogenase: Thethe_00584.
* sn-Glycerol 3-phosphate <=> 1-Acyl-sn-glycerol 3-phosphate. Acyl phosphate + sn-Glycerol 3-phosphate <=> 1-Acyl-sn-glycerol 3-phosphate + Orthophosphate (R12241, EC 2.3.1.275). Catalysed by acyl phosphate:glycerol-3-phosphate acyltransferase: Thethe_00578, Thethe_01751.
* 1,2-Diacyl-sn-glycerol <=> Phosphatidate. ATP + 1,2-Diacyl-sn-glycerol <=> ADP + Phosphatidate (R02240, EC 2.7.1.107). Catalysed by diacylglycerol kinase (ATP): Thethe_01150.
* 1,2-Diacyl-sn-glycerol <=> 3-D-Glucosyl-1,2-diacylglycerol. UDP-glucose + 1,2-Diacyl-sn-glycerol <=> UDP + 3-D-Glucosyl-1,2-diacylglycerol (R02689, EC 2.4.1.315). Catalysed by processive 1,2-diacylglycerol beta-glucosyltransferase: Thethe_00220.
* 3-D-Glucosyl-1,2-diacylglycerol <=> Diglucosyldiacylglycerol. 3-D-Glucosyl-1,2-diacylglycerol + UDP-glucose <=> Diglucosyldiacylglycerol + UDP (R04377, EC 2.4.1.315). Catalysed by processive 1,2-diacylglycerol beta-glucosyltransferase: Thethe_00220.
* N-Acetyl-D-glucosamine 6-phosphate <=> D-Glucosamine 6-phosphate. N-Acetyl-D-glucosamine 6-phosphate + H2O <=> D-Glucosamine 6-phosphate + Acetate (R02059, EC 3.5.1.25). Catalysed by N-acetylglucosamine-6-phosphate deacetylase: Thethe_02000, Thethe_02290.
* N-Acetyl-D-glucosamine 6-phosphate <=> N-Acetyl-D-mannosamine 6-phosphate (R02087, EC 5.1.3.9). Catalysed by N-acylglucosamine-6-phosphate 2-epimerase: Thethe_01908.
* N-Acetyl-D-glucosamine 6-phosphate <=> N-Acetylmuramic acid 6-phosphate. (R)-Lactate + N-Acetyl-D-glucosamine 6-phosphate <=> N-Acetylmuramic acid 6-phosphate + H2O (R08555, EC 4.2.1.126). Catalysed by N-acetylmuramic acid 6-phosphate etherase: Thethe_02397.
* 5-Dehydro-4-deoxy-D-glucuronate <=> (4S)-4,6-Dihydroxy-2,5-dioxohexanoate (R04383, EC 5.3.1.17). Catalysed by 4-deoxy-L-threo-5-hexosulose-uronate ketol-isomerase: Thethe_02435.
* CDP-diacylglycerol <=> Phosphatidylglycerophosphate. CDP-diacylglycerol + sn-Glycerol 3-phosphate <=> CMP + Phosphatidylglycerophosphate (R01801, EC 2.7.8.5). Catalysed by CDP-diacylglycerol---glycerol-3-phosphate 3-phosphatidyltransferase: Thethe_01358.
* CDP-diacylglycerol + Phosphatidylglycerol <=> Cardiolipin. Phosphatidylglycerol + CDP-diacylglycerol <=> Cardiolipin + CMP (R02030, EC 2.7.8.41). Catalysed by cardiolipin synthase (CMP-forming): Thethe_00990.
* D-Glucose 6-phosphate <=> D-Glucose. ATP + D-Glucose <=> ADP + D-Glucose 6-phosphate (R00299, EC 2.7.1.2). Catalysed by glucokinase: Thethe_00073, Thethe_00638, Thethe_01906.
* D-Glucose 6-phosphate <=> D-Fructose 6-phosphate (R00771, EC 5.3.1.9). Catalysed by glucose-6-phosphate isomerase: Thethe_00781.
* Lactosylceramide <=> Glucosylceramide. Lactosylceramide + H2O <=> Glucosylceramide + D-Galactose (R03355, EC 3.2.1.23). Catalysed by beta-galactosidase: Thethe_01938.
* Nitroalkane <=> Nitrite. Ethylnitronate + Oxygen + Reduced FMN <=> Acetaldehyde + Nitrite + FMN + H2O (R00025, EC 1.13.12.16). Catalysed by nitronate monooxygenase: Thethe_00127.
* 4-Hydroxy-2-oxoglutarate <=> Glyoxylate. 4-Hydroxy-2-oxoglutarate <=> Pyruvate + Glyoxylate (R00470, EC 4.1.3.16, 4.1.3.42). Catalysed by 2-dehydro-3-deoxyphosphogluconate aldolase / (4S)-4-hydroxy-2-oxoglutarate aldolase: Thethe_01917, Thethe_02532; 4-hydroxy-2-oxoglutarate aldolase: Thethe_02138.
* L-Asparagine <=> L-Aspartate. ATP + L-Aspartate + L-Glutamine + H2O <=> AMP + Diphosphate + L-Asparagine + L-Glutamate (R00578, EC 6.3.5.4). Catalysed by asparagine synthase (glutamine-hydrolysing): Thethe_01828.
* ITP <=> IMP. ITP + H2O <=> IMP + Diphosphate (R00720, EC 3.6.1.66). Catalysed by XTP/dITP diphosphohydrolase: Thethe_02155.
* ITP <=> IDP. ATP + IDP <=> ADP + ITP (R00722, EC 2.7.4.6). Catalysed by nucleoside-diphosphate kinase: Thethe_00982.
* Ethanol <=> Acetaldehyde. Ethanol + NAD+ <=> Acetaldehyde + NADH + H+ (R00754, EC 1.1.1.1). Catalysed by alcohol dehydrogenase: Thethe_00467; acetaldehyde dehydrogenase / alcohol dehydrogenase: Thethe_02686.
* D-Sorbitol <=> D-Fructose. D-Sorbitol + NAD+ <=> D-Fructose + NADH + H+ (R00875, EC 1.1.1.14). Catalysed by L-iditol 2-dehydrogenase: Thethe_01735.
* D-Ribose <=> D-Ribose 5-phosphate. ATP + D-Ribose <=> ADP + D-Ribose 5-phosphate (R01051, EC 2.7.1.15). Catalysed by ribokinase: Thethe_01897.
* ADP-ribose <=> D-Ribose 5-phosphate. ADP-ribose + H2O <=> AMP + D-Ribose 5-phosphate (R01054, EC 3.6.1.13, 3.6.1.-). Catalysed by ADP-ribose diphosphatase: Thethe_01292, Thethe_01577.
* Butanal <=> Butanoyl-CoA. Butanal + CoA + NAD+ <=> Butanoyl-CoA + NADH + H+ (R01172, EC 1.2.1.10). Catalysed by acetaldehyde dehydrogenase / alcohol dehydrogenase: Thethe_02686.
* O-Acetyl-L-homoserine <=> L-Homocysteine. O-Acetyl-L-homoserine + Hydrogen sulfide <=> L-Homocysteine + Acetate (R01287, EC 2.5.1.49). Catalysed by O-acetylhomoserine (thiol)-lyase: Thethe_00705, Thethe_01562, Thethe_01571, Thethe_01587.
* 1,4-beta-D-Xylan <=> D-Xylose. D-Xylose + 1,4-beta-D-Xylan <=> 1,4-beta-D-Xylan + H2O (R01433, EC 3.2.1.37). Catalysed by xylan 1,4-beta-xylosidase: Thethe_00943; xylan 1,4-beta-xylosidase: Thethe_00942.
* D-Xylose <=> D-Xylulose (R01432, EC 5.3.1.5). Catalysed by xylose isomerase: Thethe_02538.
* Cob(I)alamin <=> Cobamide coenzyme. ATP + Cob(I)alamin <=> Triphosphate + Cobamide coenzyme (R01492, EC 2.5.1.17). Catalysed by cob(I)alamin adenosyltransferase: Thethe_01008.
* Deoxycytidine <=> dCMP. dCMP + H2O <=> Deoxycytidine + Orthophosphate (R01664, EC 3.1.3.5). Catalysed by 5'/3'-nucleotidase: Thethe_01320; 2',3'-cyclic-nucleotide 2'-phosphodiesterase / 3'-nucleotidase / 5'-nucleotidase: Thethe_02396.
* (R)-S-Lactoylglutathione <=> (R)-Lactate. (R)-S-Lactoylglutathione + H2O <=> Glutathione + (R)-Lactate (R01736, EC 3.1.2.6). Catalysed by hydroxyacylglutathione hydrolase: Thethe_01517.
* O-Acetyl-L-homoserine <=> L-Homoserine. Acetyl-CoA + L-Homoserine <=> CoA + O-Acetyl-L-homoserine (R01776, EC 2.3.1.31). Catalysed by homoserine O-succinyltransferase/O-acetyltransferase: Thethe_00691.
* O-Acetyl-L-homoserine <=> L-Homocysteine. O-Acetyl-L-homoserine + Thiosulfate + Thioredoxin + H+ <=> L-Homocysteine + Sulfite + Thioredoxin disulfide + Acetate (R02026). Catalysed by O-acetylhomoserine (thiol)-lyase: Thethe_00705, Thethe_01562, Thethe_01571, Thethe_01587.
* Nicotinamide-beta-riboside <=> Nicotinamide. Nicotinamide-beta-riboside + Orthophosphate <=> Nicotinamide + alpha-D-Ribose 1-phosphate (R02294, EC 2.4.2.1). Catalysed by purine-nucleoside phosphorylase: Thethe_02027.
* Nicotinamide-beta-riboside <=> Nicotinamide D-ribonucleotide. Nicotinamide D-ribonucleotide + H2O <=> Nicotinamide-beta-riboside + Orthophosphate (R02323, EC 3.1.3.5). Catalysed by 5'/3'-nucleotidase: Thethe_01320; 2',3'-cyclic-nucleotide 2'-phosphodiesterase / 3'-nucleotidase / 5'-nucleotidase: Thethe_02396.
* Nicotinamide D-ribonucleotide <=> NAD+. ATP + Nicotinamide D-ribonucleotide <=> Diphosphate + NAD+ (R00137, EC 2.7.7.18). Catalysed by nicotinate-nucleotide adenylyltransferase: Thethe_01087.
* Propane-1,2-diol <=> Propanal. Propane-1,2-diol <=> Propanal + H2O (R02376, EC 4.2.1.28). Catalysed by propanediol dehydratase large subunit: Thethe_02127; propanediol dehydratase medium subunit: Thethe_02126; propanediol dehydratase small subunit: Thethe_02125.
* Deoxycytidine <=> Deoxyuridine. Deoxycytidine + H2O <=> Deoxyuridine + Ammonia (R02485, EC 3.5.4.5). Catalysed by cytidine deaminase: Thethe_02316.
* Deoxyuridine <=> dUMP. ATP + Deoxyuridine <=> ADP + dUMP (R02099, EC 2.7.1.21). Catalysed by thymidine kinase: Thethe_02589.
* Deoxyuridine <=> dUMP. dUMP + H2O <=> Deoxyuridine + Orthophosphate (R02102, EC 3.1.3.5). Catalysed by 5'/3'-nucleotidase: Thethe_01320; 2',3'-cyclic-nucleotide 2'-phosphodiesterase / 3'-nucleotidase / 5'-nucleotidase: Thethe_02396.
* Deoxyuridine <=> Uracil. Deoxyuridine + Orthophosphate <=> Uracil + 2-Deoxy-D-ribose 1-phosphate (R02484, EC 2.4.2.2, 2.4.2.1). Catalysed by pyrimidine-nucleoside phosphorylase: Thethe_02314; purine-nucleoside phosphorylase: Thethe_02027.
* beta-D-Fructose 6-phosphate <=> alpha-D-Glucose 6-phosphate. alpha-D-Glucose 6-phosphate <=> beta-D-Fructose 6-phosphate (R02740, EC 5.3.1.9). Catalysed by glucose-6-phosphate isomerase: Thethe_00781.
* 2-Deoxy-D-ribose 1-phosphate <=> 2-Deoxy-D-ribose 5-phosphate (R02749, EC 5.4.2.7). Catalysed by phosphopentomutase: Thethe_01691, Thethe_02315.
* 2-Deoxy-D-ribose 5-phosphate <=> D-Glyceraldehyde 3-phosphate. 2-Deoxy-D-ribose 5-phosphate <=> D-Glyceraldehyde 3-phosphate + Acetaldehyde (R01066, EC 4.1.2.4). Catalysed by deoxyribose-phosphate aldolase: Thethe_01152.
* 2-Deoxy-D-ribose 5-phosphate <=> Deoxyribose. 2-Deoxy-D-ribose 5-phosphate + ADP <=> Deoxyribose + ATP (R02750, EC 2.7.1.15). Catalysed by ribokinase: Thethe_01897.
* 3-Oxoacyl-[acyl-carrier protein] <=> (3R)-3-Hydroxyacyl-[acyl-carrier protein]. (3R)-3-Hydroxyacyl-[acyl-carrier protein] + NADP+ <=> 3-Oxoacyl-[acyl-carrier protein] + NADPH + H+ (R02767, EC 1.1.1.100). Catalysed by 3-oxoacyl-[acyl-carrier protein] reductase: Thethe_00058, Thethe_01459.
* (3R)-3-Hydroxyacyl-[acyl-carrier protein] <=> trans-2,3-Dehydroacyl-[acyl-carrier protein]. (3R)-3-Hydroxyacyl-[acyl-carrier protein] <=> trans-2,3-Dehydroacyl-[acyl-carrier protein] + H2O (R10208, EC 4.2.1.59). Catalysed by 3-hydroxyacyl-[acyl-carrier-protein] dehydratase: Thethe_02556.
* UDP-N-acetylmuramoyl-L-alanine <=> UDP-N-acetylmuramoyl-L-alanyl-D-glutamate. ATP + UDP-N-acetylmuramoyl-L-alanine + D-Glutamate <=> ADP + Orthophosphate + UDP-N-acetylmuramoyl-L-alanyl-D-glutamate (R02783, EC 6.3.2.9). Catalysed by UDP-N-acetylmuramoylalanine--D-glutamate ligase: Thethe_01778.
* UDP-N-acetylmuramoyl-L-alanyl-gamma-D-glutamyl-L-lysine <=> UDPMurNAc(oyl-L-Ala-D-gamma-Glu-L-Lys-D-Ala-D-Ala). ATP + UDP-N-acetylmuramoyl-L-alanyl-gamma-D-glutamyl-L-lysine + D-Alanyl-D-alanine <=> ADP + Orthophosphate + UDPMurNAc(oyl-L-Ala-D-gamma-Glu-L-Lys-D-Ala-D-Ala) (R04573, EC 6.3.2.10). Catalysed by UDP-N-acetylmuramoyl-tripeptide--D-alanyl-D-alanine ligase: Thethe_01780.
* UDPMurNAc(oyl-L-Ala-D-gamma-Glu-L-Lys-D-Ala-D-Ala) <=> MurAc(oyl-L-Ala-D-gamma-Glu-L-Lys-D-Ala-D-Ala)-diphospho-undecaprenol. UDPMurNAc(oyl-L-Ala-D-gamma-Glu-L-Lys-D-Ala-D-Ala) + di-trans,poly-cis-Undecaprenyl phosphate <=> UMP + MurAc(oyl-L-Ala-D-gamma-Glu-L-Lys-D-Ala-D-Ala)-diphospho-undecaprenol (R05629, EC 2.7.8.13). Catalysed by phospho-N-acetylmuramoyl-pentapeptide-transferase: Thethe_01779.
* MurAc(oyl-L-Ala-D-gamma-Glu-L-Lys-D-Ala-D-Ala)-diphospho-undecaprenol <=> Undecaprenyl-diphospho-N-acetylmuramoyl-(N-acetylglucosamine)-L-alanyl-gamma-D-glutamyl-L-lysyl-D-alanyl-D-alanine. MurAc(oyl-L-Ala-D-gamma-Glu-L-Lys-D-Ala-D-Ala)-diphospho-undecaprenol + UDP-N-acetyl-alpha-D-glucosamine <=> Undecaprenyl-diphospho-N-acetylmuramoyl-(N-acetylglucosamine)-L-alanyl-gamma-D-glutamyl-L-lysyl-D-alanyl-D-alanine + UDP (R05662, EC 2.4.1.227). Catalysed by UDP-N-acetylglucosamine--N-acetylmuramyl-(pentapeptide) pyrophosphoryl-undecaprenol N-acetylglucosamine transferase: Thethe_01776.
* Undecaprenyl-diphospho-N-acetylmuramoyl-(N-acetylglucosamine)-L-alanyl-gamma-D-glutamyl-L-lysyl-D-alanyl-D-alanine <=> Undecaprenyl-diphospho-N-acetylmuramoyl-(N-acetylglucosamine)-L-alanyl-D-isoglutaminyl-L-lysyl-D-alanyl-D-alanine. ATP + Undecaprenyl-diphospho-N-acetylmuramoyl-(N-acetylglucosamine)-L-alanyl-gamma-D-glutamyl-L-lysyl-D-alanyl-D-alanine + Ammonia <=> ADP + Orthophosphate + Undecaprenyl-diphospho-N-acetylmuramoyl-(N-acetylglucosamine)-L-alanyl-D-isoglutaminyl-L-lysyl-D-alanyl-D-alanine (R05030, EC 6.3.5.13). Catalysed by lipid II isoglutaminyl synthase (glutamine-hydrolysing): Thethe_00006; lipid II isoglutaminyl synthase (glutamine-hydrolysing): Thethe_00007.
* XTP <=> Xanthosine 5'-phosphate. XTP + H2O <=> Xanthosine 5'-phosphate + Diphosphate (R02720, EC 3.6.1.66). Catalysed by XTP/dITP diphosphohydrolase: Thethe_02155.
* L-Sorbose <=> Sorbose 1-phosphate. Protein N(pi)-phospho-L-histidine + L-Sorbose <=> Protein histidine + Sorbose 1-phosphate (R04076, EC 2.7.1.206). Catalysed by sorbose PTS system EIIB component: Thethe_01741.
* Pantetheine <=> Pantetheine 4'-phosphate. ATP + Pantetheine <=> ADP + Pantetheine 4'-phosphate (R02971, EC 2.7.1.33). Catalysed by type III pantothenate kinase: Thethe_00320.
* 3-Mercaptolactate <=> Mercaptopyruvate. 3-Mercaptolactate + NAD+ <=> Mercaptopyruvate + NADH + H+ (R03104, EC 1.1.1.27). Catalysed by L-lactate dehydrogenase: Thethe_02460.
* UDP-N-acetylmuramoyl-L-alanine <=> UDP-N-acetylmuramate. ATP + UDP-N-acetylmuramate + L-Alanine <=> ADP + Orthophosphate + UDP-N-acetylmuramoyl-L-alanine (R03193, EC 6.3.2.8). Catalysed by UDP-N-acetylmuramate--alanine ligase: Thethe_00173.
* 2',3'-Cyclic AMP <=> 3'-AMP. 2',3'-Cyclic AMP + H2O <=> 3'-AMP (R03537, EC 3.1.4.16). Catalysed by 2',3'-cyclic-nucleotide 2'-phosphodiesterase / 3'-nucleotidase / 5'-nucleotidase: Thethe_02396; 2',3'-cyclic-nucleotide 2'-phosphodiesterase: Thethe_01348.
* 3'-AMP <=> Adenosine. 3'-AMP + H2O <=> Adenosine + Orthophosphate (R01562, EC 3.1.3.6). Catalysed by 5'/3'-nucleotidase: Thethe_01320; 2',3'-cyclic-nucleotide 2'-phosphodiesterase / 3'-nucleotidase / 5'-nucleotidase: Thethe_02396.
* 2',3'-Cyclic UMP <=> 3'-UMP. 2',3'-Cyclic UMP + H2O <=> 3'-UMP (R03538, EC 3.1.4.16). Catalysed by 2',3'-cyclic-nucleotide 2'-phosphodiesterase / 3'-nucleotidase / 5'-nucleotidase: Thethe_02396; 2',3'-cyclic-nucleotide 2'-phosphodiesterase: Thethe_01348.
* 3'-UMP <=> Uridine. 3'-UMP + H2O <=> Uridine + Orthophosphate (R01877, EC 3.1.3.6). Catalysed by 5'/3'-nucleotidase: Thethe_01320; 2',3'-cyclic-nucleotide 2'-phosphodiesterase / 3'-nucleotidase / 5'-nucleotidase: Thethe_02396.
* Carbamate <=> Carbamoyl phosphate. ATP + Carbamate <=> ADP + Carbamoyl phosphate (R01395, EC 2.7.2.2, 6.3.5.5). Catalysed by carbamate kinase: Thethe_02236; carbamoyl-phosphate synthase large subunit: Thethe_00242; carbamoyl-phosphate synthase small subunit: Thethe_00241.
* D-Allose 6-phosphate <=> D-Allulose 6-phosphate (R09030, EC 5.3.1.6). Catalysed by ribose 5-phosphate isomerase B: Thethe_02141, Thethe_02582.
* L-Selenocysteine <=> L-Alanine + Hydrogen selenide. L-Selenocysteine + Reduced acceptor <=> Hydrogen selenide + L-Alanine + Acceptor (R03599, EC 4.4.1.16). Catalysed by cysteine desulfurase / selenocysteine lyase: Thethe_02676.
* L-Glutamyl-tRNA(Gln) <=> L-Glutamate. ATP + L-Glutamate + tRNA(Gln) <=> AMP + Diphosphate + L-Glutamyl-tRNA(Gln) (R03651, EC 6.1.1.24). Catalysed by nondiscriminating glutamyl-tRNA synthetase: Thethe_00358.
* 2',3'-Cyclic CMP <=> 3'-CMP. 2',3'-Cyclic CMP + H2O <=> 3'-CMP (R03929, EC 3.1.4.16). Catalysed by 2',3'-cyclic-nucleotide 2'-phosphodiesterase / 3'-nucleotidase / 5'-nucleotidase: Thethe_02396; 2',3'-cyclic-nucleotide 2'-phosphodiesterase: Thethe_01348.
* 3'-CMP <=> Cytidine. 3'-CMP + H2O <=> Cytidine + Orthophosphate (R02370, EC 3.1.3.6). Catalysed by 5'/3'-nucleotidase: Thethe_01320; 2',3'-cyclic-nucleotide 2'-phosphodiesterase / 3'-nucleotidase / 5'-nucleotidase: Thethe_02396.
* 2-Methylbut-2-enoyl-CoA <=> (S)-2-Methylbutanoyl-CoA. (S)-2-Methylbutanoyl-CoA + Acceptor <=> 2-Methylbut-2-enoyl-CoA + Reduced acceptor (R03172, EC 1.3.8.1). Catalysed by butyryl-CoA dehydrogenase: Thethe_01667.
* Phenylpropanoate <=> trans-Cinnamate. Phenylpropanoate + NAD+ <=> trans-Cinnamate + NADH + H+ (R02252, EC 1.3.1.31). Catalysed by 2-enoate reductase: Thethe_02520.
* L-Selenocystathionine <=> Selenohomocysteine. L-Selenocystathionine + H2O <=> Selenohomocysteine + Ammonia + Pyruvate (R04941, EC 4.4.1.13). Catalysed by cysteine-S-conjugate beta-lyase: Thethe_01589; cysteine-S-conjugate beta-lyase: Thethe_01702.
* Selenohomocysteine <=> L-Selenomethionine. Selenohomocysteine + 5-Methyltetrahydropteroyltri-L-glutamate <=> L-Selenomethionine + Tetrahydropteroyltri-L-glutamate (R09365, EC 2.1.1.13). Catalysed by 5-methyltetrahydrofolate--homocysteine methyltransferase: Thethe_00792.
* L-Selenomethionine <=> Selenomethionyl-tRNA(Met). ATP + L-Selenomethionine + tRNA(Met) <=> AMP + Diphosphate + Selenomethionyl-tRNA(Met) (R04773, EC 6.1.1.10). Catalysed by methionyl-tRNA synthetase: Thethe_00094.
* 2',3'-Cyclic GMP <=> Guanosine 3'-phosphate. 2',3'-Cyclic GMP + H2O <=> Guanosine 3'-phosphate (R05135, EC 3.1.4.16). Catalysed by 2',3'-cyclic-nucleotide 2'-phosphodiesterase / 3'-nucleotidase / 5'-nucleotidase: Thethe_02396; 2',3'-cyclic-nucleotide 2'-phosphodiesterase: Thethe_01348.
* Guanosine 3'-phosphate <=> Guanosine. Guanosine 3'-phosphate + H2O <=> Guanosine + Orthophosphate (R02148, EC 3.1.3.6). Catalysed by 5'/3'-nucleotidase: Thethe_01320; 2',3'-cyclic-nucleotide 2'-phosphodiesterase / 3'-nucleotidase / 5'-nucleotidase: Thethe_02396.
* trans-3-Chloroallyl aldehyde <=> trans-3-Chloro-2-propene-1-ol. trans-3-Chloro-2-propene-1-ol + NAD+ <=> trans-3-Chloroallyl aldehyde + NADH + H+ (R05233, EC 1.1.1.1). Catalysed by alcohol dehydrogenase: Thethe_00467; acetaldehyde dehydrogenase / alcohol dehydrogenase: Thethe_02686.
* cis-3-Chloroallyl aldehyde <=> cis-3-Chloro-2-propene-1-ol. cis-3-Chloro-2-propene-1-ol + NAD+ <=> cis-3-Chloroallyl aldehyde + NADH + H+ (R05234, EC 1.1.1.1). Catalysed by alcohol dehydrogenase: Thethe_00467; acetaldehyde dehydrogenase / alcohol dehydrogenase: Thethe_02686.
* Sorbitol 6-phosphate <=> D-Fructose 6-phosphate. Sorbitol 6-phosphate + NAD+ <=> D-Fructose 6-phosphate + NADH + H+ (R07133, EC 1.1.1.140). Catalysed by sorbitol-6-phosphate 2-dehydrogenase: Thethe_01733.
* L-Allothreonine <=> Glycine. L-Allothreonine <=> Glycine + Acetaldehyde (R06171, EC 4.1.2.48). Catalysed by threonine aldolase: Thethe_00215.
* (R)-Lipoate <=> Lipoyl-AMP. ATP + (R)-Lipoate <=> Diphosphate + Lipoyl-AMP (R07770, EC 6.3.1.20). Catalysed by lipoate---protein ligase: Thethe_01964.
* N-Acetyl-D-galactosamine <=> N-Acetyl-D-galactosamine 6-phosphate. N-Acetyl-D-galactosamine + Protein N(pi)-phospho-L-histidine <=> N-Acetyl-D-galactosamine 6-phosphate + Protein histidine (R08366, EC 2.7.1.-). Catalysed by N-acetylgalactosamine PTS system EIIA component: Thethe_02003; N-acetylgalactosamine PTS system EIIB component: Thethe_02006; N-acetylgalactosamine PTS system EIIC component: Thethe_02005; N-acetylgalactosamine PTS system EIID component: Thethe_02004.
* D-Galactosamine <=> D-Galactosamine 6-phosphate. D-Galactosamine + Protein N(pi)-phospho-L-histidine <=> D-Galactosamine 6-phosphate + Protein histidine (R08367, EC 2.7.1.-). Catalysed by N-acetylgalactosamine PTS system EIIA component: Thethe_02003.
* Linamarin <=> Acetone cyanohydrin. Linamarin + H2O <=> Acetone cyanohydrin + beta-D-Glucose (R10040, EC 3.2.1.21). Catalysed by beta-glucosidase: Thethe_00913; beta-glucosidase: Thethe_01826.
* (S)-2-Aminobutanoate <=> 2-Oxobutanoate. (S)-2-Aminobutanoate + 2-Oxoglutarate <=> 2-Oxobutanoate + L-Glutamate (R10991, EC 2.6.1.42). Catalysed by branched-chain amino acid aminotransferase: Thethe_01112.
* (R)-Lipoate <=> Enzyme N6-(lipoyl)lysine. ATP + (R)-Lipoate + [Lipoyl-carrier protein]-L-lysine <=> Protein N6-(lipoyl)lysine + AMP + Diphosphate (R11143, EC 6.3.1.20). Catalysed by lipoate---protein ligase: Thethe_01964.
* Dextran <=> Isomaltose (R11309, EC 3.2.1.11). Catalysed by dextranase: Thethe_01909.
* Isomaltose <=> D-Glucose. Isomaltose + H2O <=> alpha-D-Glucose + D-Glucose (R01718, EC 3.2.1.10). Catalysed by oligo-1,6-glucosidase: Thethe_01931.
* Acyl-[acyl-carrier protein] <=> Acyl phosphate. Acyl-[acyl-carrier protein] + Orthophosphate <=> Acyl phosphate + Acyl-carrier protein (R12240, EC 2.3.1.274). Catalysed by phosphate acyltransferase: Thethe_01463.
* (R)-Lipoate <=> Lipoylprotein. ATP + (R)-Lipoate + Glycine cleavage system H <=> Lipoylprotein + AMP + Diphosphate (R12433, EC 6.3.1.20). Catalysed by lipoate---protein ligase: Thethe_01964.
* Dihydrolipoate <=> Dihydrolipoyl-AMP. ATP + Dihydrolipoate <=> Dihydrolipoyl-AMP + Diphosphate (R12434). Catalysed by lipoate---protein ligase: Thethe_01964.
* Daidzin <=> Daidzein. Daidzin + H2O <=> Daidzein + beta-D-Glucose (R13051, EC 3.2.1.21). Catalysed by beta-glucosidase: Thethe_00913; beta-glucosidase: Thethe_01826.
* Acyl-[acyl-carrier protein] + Malonyl-[acyl-carrier protein] <=> 3-Oxoacyl-[acyl-carrier protein] + CO2 + Acyl-carrier protein (R02768, EC 2.3.1.179). Catalysed by 3-oxoacyl-[acyl-carrier-protein] synthase II: Thethe_01457.

## Other genes on the map
* Thethe_00833: F0F1-type ATP synthase, alpha subunit [K02108]
* Thethe_00834: ATP synthase, F0 subunit c [K02110]
* Thethe_00837: proton translocating ATP synthase, F1 alpha subunit [K02111; EC 7.1.2.2, 7.2.2.1]
* Thethe_00839: ATP synthase, F1 beta subunit [K02112; EC 7.1.2.2, 7.2.2.1]
* Thethe_00836: ATP synthase, F1 delta subunit [K02113]
* Thethe_00840: ATP synthase, F1 epsilon subunit [K02114]
* Thethe_00838: ATP synthase, F1 gamma subunit [K02115]
* Thethe_01621: glucosamine-6-phosphate isomerase [K02564; EC 3.5.99.6]
* Thethe_01019: NADH dehydrogenase, FAD-containing subunit [K03885; EC 1.6.5.9]
* Thethe_00627: cell division protein FtsI/penicillin-binding protein 2 [K05364]
* Thethe_02423: penicillin-binding protein, 1A family [K05366; EC 2.4.99.28, 3.4.16.4]
* Thethe_00227: cell division protein FtsI/penicillin-binding protein 2 [K05515; EC 3.4.16.4]
* Thethe_01071: cell division protein FtsI/penicillin-binding protein 2 [K05515; EC 3.4.16.4]
* Thethe_01238: cell division protein FtsI/penicillin-binding protein 2 [K05515; EC 3.4.16.4]
* Thethe_01093: D-alanyl-D-alanine carboxypeptidase [K07258; EC 3.4.16.4]
* Thethe_01296: D-alanyl-D-alanine carboxypeptidase [K07258; EC 3.4.16.4]
* Thethe_01310: D-alanyl-D-alanine carboxypeptidase [K07258; EC 3.4.16.4]
* Thethe_00682: cell division protein FtsI/penicillin-binding protein 2 [K08384]

## Modules complete in this genome
* Valine/isoleucine biosynthesis, pyruvate => valine / 2-oxobutanoate => isoleucine (M00019)
* Cysteine biosynthesis, serine => cysteine (M00021)
* Shikimate pathway, phosphoenolpyruvate + erythrose-4P => chorismate (M00022)
* Tryptophan biosynthesis, chorismate => tryptophan (M00023)
* Histidine biosynthesis, PRPP => histidine (M00026)
* Ornithine biosynthesis, glutamate => ornithine (M00028)
* Adenine ribonucleotide biosynthesis, IMP => ADP,ATP (M00049)
* Guanine ribonucleotide biosynthesis, IMP => GDP,GTP (M00050)
* Pyrimidine ribonucleotide biosynthesis, UMP => UDP/UTP,CDP/CTP (M00052)
* beta-Oxidation, acyl-CoA synthesis (M00086)
* Polyamine biosynthesis, arginine => agmatine => putrescine => spermidine (M00133)
* Glucuronate degradation, glucuronate => pyruvate + glyceraldehyde-3P (M00061)
* C1-unit interconversion, prokaryotes (M00140)
* Glycolysis, core module involving three-carbon compounds (M00002)
* PRPP biosynthesis, ribose-5P => PRPP (M00005)
* Glycolysis (Embden-Meyerhof pathway), glucose => pyruvate (M00001)
* NAD biosynthesis, aspartate => quinolinate => NAD (M00115)
* Pentose phosphate pathway, non-oxidative phase, fructose-6P => ribose-5P (M00007)
* Proline biosynthesis, glutamate => proline (M00015)
* Lysine biosynthesis, succinyl-DAP pathway, aspartate => lysine (M00016)
* Threonine biosynthesis, aspartate => homoserine => threonine (M00018)
* Coenzyme A biosynthesis, pantothenate => CoA (M00120)
* UDP-Glc biosynthesis, Glc => UDP-Glc (M00549)
* Glycine cleavage system (M00621)
* UDP-Gal biosynthesis, Gal => UDP-Gal (M00554)
* Galacturonate degradation, bacteria, galacturonate => pyruvate + glyceraldehyde-3P (M00631)
* F-type ATPase, prokaryotes and chloroplasts (M00157)
* Phosphate acetyltransferase-acetate kinase pathway, acetyl-CoA => acetate (M00579)
* Leucine biosynthesis, 2-oxoisovalerate => 2-oxoisocaproate (M00432)
* Fatty acid biosynthesis, elongation (M00083)
* Pyruvate oxidation, pyruvate => acetyl-CoA (M00307)
* Nitrogen fixation, nitrogen => ammonia (M00175)
* Arginine biosynthesis, ornithine => arginine (M00844)
* UDP-GlcNAc biosynthesis, prokaryotes, Fru-6P => UDP-GlcNAc (M00909)
* Pyridoxal phosphate biosynthesis, R5P + glyceraldehyde-3P + glutamine => pyridoxal-P (M00916)
* Thiamine salvage pathway, HMP/HET => TMP (M00899)
* UDP-MurNAc biosynthesis, Fru-6P => UDP-MurNAc (M00995)
* GDP-L-Fuc biosynthesis, GDP-Man => GDP-L-Fuc (M01016)
* GDP-Man biosynthesis, Fru-6P => GDP-Man (M01000)

## Related pathways
* Glycolysis / Gluconeogenesis; Citrate cycle (TCA cycle); Pentose phosphate pathway; Pentose and glucuronate interconversions; Fructose and mannose metabolism; Galactose metabolism; Ascorbate and aldarate metabolism; Fatty acid biosynthesis; Fatty acid degradation; Ubiquinone and other terpenoid-quinone biosynthesis; Oxidative phosphorylation; Arginine biosynthesis; Purine metabolism; Pyrimidine metabolism; Alanine, aspartate and glutamate metabolism; Glycine, serine and threonine metabolism; Monobactam biosynthesis; Cysteine and methionine metabolism; Valine, leucine and isoleucine degradation; Valine, leucine and isoleucine biosynthesis; Lysine biosynthesis; Lysine degradation; Arginine and proline metabolism; Carbapenem biosynthesis; Histidine metabolism; Tyrosine metabolism; Phenylalanine metabolism; Benzoate degradation; Tryptophan metabolism; Phenylalanine, tyrosine and tryptophan biosynthesis; Novobiocin biosynthesis; beta-Alanine metabolism; Taurine and hypotaurine metabolism; Selenocompound metabolism; Cyanoamino acid metabolism; D-Amino acid metabolism; Glutathione metabolism; Starch and sucrose metabolism; Other glycan degradation; Amino sugar and nucleotide sugar metabolism; Streptomycin biosynthesis; Biosynthesis of various nucleotide sugars; O-Antigen repeat unit biosynthesis; Exopolysaccharide biosynthesis; Peptidoglycan biosynthesis; Teichoic acid biosynthesis; Glycerolipid metabolism; Glycerophospholipid metabolism; Pyruvate metabolism; Chloroalkane and chloroalkene degradation; Naphthalene degradation; Aminobenzoate degradation; Glyoxylate and dicarboxylate metabolism; Propanoate metabolism; Styrene degradation; Butanoate metabolism; C5-Branched dibasic acid metabolism; One carbon pool by folate; Methane metabolism; Carbon fixation by Calvin cycle; Other carbon fixation pathways; Thiamine metabolism; Riboflavin metabolism; Vitamin B6 metabolism; Nicotinate and nicotinamide metabolism; Pantothenate and CoA biosynthesis; Biotin metabolism; Lipoic acid metabolism; Folate biosynthesis; Porphyrin metabolism; Terpenoid backbone biosynthesis; Nitrogen metabolism; Sulfur metabolism; Degradation of flavonoids; Biosynthesis of various plant secondary metabolites
